Transport in an organism or community that the file does not name
Subsystem of iE2348C_1286 (pascalaldo/bigg_models_data), a genome-scale metabolic model of an organism or community that the file does not name. It holds 26 reactions and 23 genes.
The model file names no subsystems; reactions are grouped by the subsystem or pathway that their identifiers have in BiGG, VMH, KEGG or MetaCyc, so a group may be only a fragment of its pathway.

- Adenosine [periplasm] + H+ [periplasm] ⇌ Adenosine [cytosol] + H+ [cytosol]. adenosine transport in via proton symport, reversible (periplasm), encoded by E2348C_2591.
- D-Lactate [extracellular space] ⇌ D-Lactate [periplasm]. D-lactate transport via diffusion (extracellular to periplasm), encoded by E2348C_0234 or E2348C_0922 or E2348C_1538 or E2348C_2360.
- H+ [periplasm] + D-Lactate [periplasm] ⇌ H+ [cytosol] + D-Lactate [cytosol]. D-lactate transport via proton symport (periplasm), encoded by E2348C_3254.
- periplasmic protein disulfide isomerase I (reduced) [periplasm] + Ubiquinone-8 [cytosol] → periplasmic protein disulfide isomerase I (oxidized) [periplasm] + Ubiquinol-8 [cytosol]. DsbA protein reoxidation reaction (aerobic), encoded by E2348C_4167 and E2348C_1304.
- periplasmic protein disulfide isomerase I (reduced) [periplasm] + Menaquinone 8 [cytosol] → periplasmic protein disulfide isomerase I (oxidized) [periplasm] + Menaquinol 8 [cytosol]. DsbA protein reoxidation reaction (anaerobic), encoded by E2348C_4167 and E2348C_1304.
- D-Glucose [extracellular space] → D-Glucose [periplasm]. D-glucose transport via diffusion (extracellular to periplasm) irreversible, encoded by E2348C_4351.
- H+ [periplasm] + Inosine [periplasm] ⇌ H+ [cytosol] + Inosine [cytosol]. inosine transport in via proton symport, reversible (periplasm), encoded by E2348C_2591.
- L-Lactate [extracellular space] ⇌ L-Lactate [periplasm]. L-lactate transport via diffusion (extracellular to periplasm), encoded by E2348C_0922 or E2348C_1538 or E2348C_2360 or E2348C_0234.
- H+ [periplasm] + L-Lactate [periplasm] ⇌ H+ [cytosol] + L-Lactate [cytosol]. L-lactate reversible transport via proton symport (periplasm), encoded by E2348C_3254.
- Enterochelin [periplasm] + H+ [periplasm] → Enterochelin [extracellular space] + H+ [cytosol]. Enterobactin secretion, encoded by E2348C_3330.
- H+ [periplasm] + octadecenoate (n-C18:1) [periplasm] → H+ [cytosol] + octadecenoate (n-C18:1) [cytosol]. Octadecenoate transport via proton symport, encoded by E2348C_2484.
- Glycine betaine [periplasm] + H+ [periplasm] ⇌ Glycine betaine [cytosol] + H+ [cytosol]. betaine (glycine betaine) transport in/out via proton symport, encoded by E2348C_4439.
- H+ [periplasm] + Hexadecanoate (n-C16:0) [periplasm] → H+ [cytosol] + Hexadecanoate (n-C16:0) [cytosol]. Hexadecanoate transport via proton symport, encoded by E2348C_2483.
- 1-deoxy-D-xylulose [extracellular space] ⇌ 1-deoxy-D-xylulose [periplasm]. 1-deoxy-d-xyluose transport, encoded by E2348C_0234 or E2348C_1538 or E2348C_2360.
- Chitobiose [periplasm] + Phosphoenolpyruvate [cytosol] → chitobiose-6-phosphate [cytosol] + Pyruvate [cytosol]. Chitobiose transport via PTS, encoded by E2348C_1864 and E2348C_1866 and E2348C_1865 and E2348C_2601 and E2348C_2602. Closed in the default model.
- N-Ribosylnicotinamide [periplasm] → N-Ribosylnicotinamide [cytosol]. Nicotinamide riboside transport, encoded by E2348C_0628.
- H+ [periplasm] + octadecanoate (n-C18:0) [periplasm] → H+ [cytosol] + octadecanoate (n-C18:0) [cytosol]. Octadecanoate transport via proton symport, encoded by E2348C_2484.
- L-gulonate [extracellular space] ⇌ L-gulonate [periplasm]. L-gulonate transport, encoded by E2348C_0234 or E2348C_1538 or E2348C_2360.
- H+ [periplasm] + tetradecanoate (n-C14:0) [periplasm] → H+ [cytosol] + tetradecanoate (n-C14:0) [cytosol]. Tetradecanoate transport via proton symport, encoded by E2348C_2485.
- Dodecanoate (n-C12:0) [periplasm] + H+ [periplasm] → Dodecanoate (n-C12:0) [cytosol] + H+ [cytosol]. Dodecanoate transport via proton symport, encoded by E2348C_2485.
- H+ [periplasm] + myo-Inositol [periplasm] → H+ [cytosol] + myo-Inositol [cytosol]. myo-inositol transport, no gene assigned.
- tricarballylate [extracellular space] → tricarballylate [periplasm]. tricarballylate transport into periplasm, no gene assigned.
- L-Leucine [periplasm] + Sodium [periplasm] ⇌ L-Leucine [cytosol] + Sodium [cytosol]. L-leucine transport in via sodium symport, encoded by E2348C_0336.
- (S)-Propane-1,2-diol [periplasm] ⇌ (S)-Propane-1,2-diol [cytosol]. S Propane 1 2 diol facilitated transport 2 periplasm, encoded by E2348C_2129.
- 4-Hydroxy-L-threonine [extracellular space] ⇌ 4-Hydroxy-L-threonine [periplasm]. 4-hydroxy-L-threonine transport, encoded by E2348C_0234 or E2348C_1538 or E2348C_2360.
- Agmatine [periplasm] + Putrescine [cytosol] ⇌ Agmatine [cytosol] + Putrescine [periplasm]. agmatine/putrescine antiporter (periplasm), encoded by E2348C_0476.

Genes: E2348C_2591, E2348C_3254, E2348C_0234, E2348C_0922, E2348C_1538, E2348C_2360, E2348C_4167, E2348C_1304, E2348C_4351, E2348C_3330, E2348C_2484, E2348C_4439, E2348C_2483, E2348C_1864, E2348C_1866, E2348C_1865, E2348C_2601, E2348C_2602, E2348C_0628, E2348C_2485, E2348C_0336, E2348C_2129, E2348C_0476